Pathway: Purine metabolism - Rhizobium sp. WYJ-E13
KEGG pathway rhiw00230
Organism: Rhizobium sp. WYJ-E13 (Prokaryotes > Bacteria > Alphaproteobacteria > Rhizobium)
Genes are placed on KEGG's reference pathway by orthology. The organism may not use every step.
Class: Metabolism > Nucleotide metabolism

[De novo purine biosynthesis, PRPP + glutamine => IMP (module M00048, complete in this genome)]
1) 5-Phospho-alpha-D-ribose 1-diphosphate + L-Glutamine => 5-Phosphoribosylamine. 5-Phosphoribosylamine + Diphosphate + L-Glutamate <=> L-Glutamine + 5-Phospho-alpha-D-ribose 1-diphosphate + H2O (R01072, EC 2.4.2.14). Catalysed by amidophosphoribosyltransferase: purF (KQ933_04425).
2) 5-Phosphoribosylamine => 5'-Phosphoribosylglycinamide. ATP + 5-Phosphoribosylamine + Glycine <=> ADP + Orthophosphate + 5'-Phosphoribosylglycinamide (R04144, EC 6.3.4.13). Catalysed by phosphoribosylamine---glycine ligase: purD (KQ933_02300).
3) 5'-Phosphoribosylglycinamide => 5'-Phosphoribosyl-N-formylglycinamide. 10-Formyltetrahydrofolate + 5'-Phosphoribosylglycinamide <=> Tetrahydrofolate + 5'-Phosphoribosyl-N-formylglycinamide (R04325, EC 2.1.2.2). Catalysed by phosphoribosylglycinamide formyltransferase 1: purN (KQ933_04680), KQ933_20965.
4) 5'-Phosphoribosyl-N-formylglycinamide => 2-(Formamido)-N1-(5'-phosphoribosyl)acetamidine. ATP + 5'-Phosphoribosyl-N-formylglycinamide + L-Glutamine + H2O <=> ADP + Orthophosphate + 2-(Formamido)-N1-(5'-phosphoribosyl)acetamidine + L-Glutamate (R04463, EC 6.3.5.3). Catalysed by phosphoribosylformylglycinamidine synthase subunit PurS: purS (KQ933_07915); phosphoribosylformylglycinamidine synthase subunit PurQ / glutaminase: purQ (KQ933_07925); phosphoribosylformylglycinamidine synthase subunit PurL: purL (KQ933_07985).
5) 2-(Formamido)-N1-(5'-phosphoribosyl)acetamidine => Aminoimidazole ribotide. ATP + 2-(Formamido)-N1-(5'-phosphoribosyl)acetamidine <=> ADP + Orthophosphate + Aminoimidazole ribotide (R04208, EC 6.3.3.1). Catalysed by phosphoribosylformylglycinamidine cyclo-ligase: purM (KQ933_04685).
6) Aminoimidazole ribotide => 5-Carboxyamino-1-(5-phospho-D-ribosyl)imidazole. ATP + Aminoimidazole ribotide + HCO3- <=> ADP + Orthophosphate + 5-Carboxyamino-1-(5-phospho-D-ribosyl)imidazole (R07404, EC 6.3.4.18). Catalysed by 5-(carboxyamino)imidazole ribonucleotide synthase: KQ933_16390.
7) 5-Carboxyamino-1-(5-phospho-D-ribosyl)imidazole <=> 1-(5-Phospho-D-ribosyl)-5-amino-4-imidazolecarboxylate (R07405, EC 5.4.99.18). Catalysed by 5-(carboxyamino)imidazole ribonucleotide mutase: purE (KQ933_16385).
8) 1-(5-Phospho-D-ribosyl)-5-amino-4-imidazolecarboxylate <=> 1-(5'-Phosphoribosyl)-5-amino-4-(N-succinocarboxamide)-imidazole. ATP + 1-(5-Phospho-D-ribosyl)-5-amino-4-imidazolecarboxylate + L-Aspartate <=> ADP + Orthophosphate + 1-(5'-Phosphoribosyl)-5-amino-4-(N-succinocarboxamide)-imidazole (R04591, EC 6.3.2.6). Catalysed by phosphoribosylaminoimidazole-succinocarboxamide synthase: KQ933_07910, KQ933_15720.
9) 1-(5'-Phosphoribosyl)-5-amino-4-(N-succinocarboxamide)-imidazole <=> 1-(5'-Phosphoribosyl)-5-amino-4-imidazolecarboxamide. 1-(5'-Phosphoribosyl)-5-amino-4-(N-succinocarboxamide)-imidazole <=> Fumarate + 1-(5'-Phosphoribosyl)-5-amino-4-imidazolecarboxamide (R04559, EC 4.3.2.2). Catalysed by adenylosuccinate lyase: purB (KQ933_07885).
10) 1-(5'-Phosphoribosyl)-5-amino-4-imidazolecarboxamide => 1-(5'-Phosphoribosyl)-5-formamido-4-imidazolecarboxamide. 10-Formyltetrahydrofolate + 1-(5'-Phosphoribosyl)-5-amino-4-imidazolecarboxamide <=> Tetrahydrofolate + 1-(5'-Phosphoribosyl)-5-formamido-4-imidazolecarboxamide (R04560, EC 2.1.2.3). Catalysed by phosphoribosylaminoimidazolecarboxamide formyltransferase / IMP cyclohydrolase: purH (KQ933_19465).
11) 1-(5'-Phosphoribosyl)-5-formamido-4-imidazolecarboxamide <=> IMP. IMP + H2O <=> 1-(5'-Phosphoribosyl)-5-formamido-4-imidazolecarboxamide (R01127, EC 3.5.4.10). Catalysed by phosphoribosylaminoimidazolecarboxamide formyltransferase / IMP cyclohydrolase: purH; IMP cyclohydrolase: KQ933_10450.

[Adenine ribonucleotide degradation, AMP => Urate (module M00958, complete in this genome)]
1) AMP => IMP. Reaction R00181. No gene is listed for this step.
2) IMP => Inosine. IMP + H2O <=> Inosine + Orthophosphate (R01126, EC 3.1.3.5). Catalysed by 5'/3'-nucleotidase: surE (KQ933_06145); 5'-nucleotidase / UDP-sugar diphosphatase: KQ933_16555.
3) From the substrate of step 1: AMP => Adenosine. AMP + H2O <=> Adenosine + Orthophosphate (R00183, EC 3.1.3.5). Catalysed by 5'/3'-nucleotidase: surE; 5'-nucleotidase / UDP-sugar diphosphatase: KQ933_16555.
4) Adenosine => Inosine. Adenosine + H2O <=> Inosine + Ammonia (R01560, EC 3.5.4.4). Catalysed by adenosine deaminase: KQ933_20785; purine-nucleoside/S-methyl-5'-thioadenosine phosphorylase / adenosine deaminase: pgeF (KQ933_13530).
5) Inosine <=> Hypoxanthine. Inosine + Orthophosphate <=> Hypoxanthine + alpha-D-Ribose 1-phosphate (R01863, EC 2.4.2.1). Catalysed by purine-nucleoside phosphorylase: KQ933_20760; purine-nucleoside/S-methyl-5'-thioadenosine phosphorylase / adenosine deaminase: pgeF.
6) Hypoxanthine => Xanthine. Hypoxanthine + NAD+ + H2O <=> Xanthine + NADH + H+ (R01768, EC 1.17.1.4). Catalysed by xanthine dehydrogenase small subunit: xdhA (KQ933_14090); xanthine dehydrogenase large subunit: xdhB (KQ933_14095).
7) Xanthine => Urate. Xanthine + NAD+ + H2O <=> Urate + NADH + H+ (R02103, EC 1.17.1.4). Catalysed by xanthine dehydrogenase small subunit: xdhA; xanthine dehydrogenase large subunit: xdhB.

[Guanine ribonucleotide biosynthesis, IMP => GDP,GTP (module M00050, complete in this genome)]
1) IMP => Xanthosine 5'-phosphate. IMP + NAD+ + H2O <=> Xanthosine 5'-phosphate + NADH + H+ (R01130, EC 1.1.1.205). Catalysed by IMP dehydrogenase: guaB (KQ933_01830).
2) Xanthosine 5'-phosphate => GMP. ATP + Xanthosine 5'-phosphate + Ammonia <=> AMP + Diphosphate + GMP (R01230, EC 6.3.5.2). Catalysed by GMP synthase (glutamine-hydrolysing): KQ933_18395, guaA (KQ933_21235). Alternatively: ATP + Xanthosine 5'-phosphate + L-Glutamine + H2O <=> AMP + Diphosphate + GMP + L-Glutamate (R01231, EC 6.3.5.2). Catalysed by GMP synthase (glutamine-hydrolysing): KQ933_18395, guaA.
3) GMP <=> GDP. ATP + GMP <=> ADP + GDP (R00332, EC 2.7.4.8). Catalysed by guanylate kinase: gmk (KQ933_04530).
4) GDP <=> GTP. ATP + GDP <=> ADP + GTP (R00330, EC 2.7.4.6). Catalysed by nucleoside-diphosphate kinase: ndk (KQ933_04605).

[Adenine ribonucleotide biosynthesis, IMP => ADP,ATP (module M00049, complete in this genome)]
1) IMP => N6-(1,2-Dicarboxyethyl)-AMP. GTP + IMP + L-Aspartate <=> GDP + Orthophosphate + N6-(1,2-Dicarboxyethyl)-AMP (R01135, EC 6.3.4.4). Catalysed by adenylosuccinate synthase: KQ933_14955.
2) N6-(1,2-Dicarboxyethyl)-AMP => AMP. N6-(1,2-Dicarboxyethyl)-AMP <=> Fumarate + AMP (R01083, EC 4.3.2.2). Catalysed by adenylosuccinate lyase: purB.
3) AMP <=> ADP. ATP + AMP <=> 2 ADP (R00127, EC 2.7.4.3). Catalysed by adenylate kinase: KQ933_05655.
4) ADP <=> ATP. ATP + NDP <=> ADP + Nucleoside triphosphate (R00331, EC 2.7.4.6). Catalysed by nucleoside-diphosphate kinase: ndk.

[Deoxyribonucleotide biosynthesis, ADP/GDP/CDP/UDP => dATP/dGTP/dCTP/dUTP (module M00053, complete in this genome)]
1) ADP => dADP. dADP + Thioredoxin disulfide + H2O <=> Thioredoxin + ADP (R02017, EC 1.17.4.1). Catalysed by ribonucleoside-diphosphate reductase alpha chain: KQ933_05805, nrdE (KQ933_17445); ribonucleoside-diphosphate reductase beta chain: nrdF (KQ933_17440).
2) dADP <=> dATP. ATP + dADP <=> ADP + dATP (R01137, EC 2.7.4.6). Catalysed by nucleoside-diphosphate kinase: ndk.
3) New starting compound: GDP => dGDP. dGDP + Thioredoxin disulfide + H2O <=> GDP + Thioredoxin (R02019, EC 1.17.4.1). Catalysed by ribonucleoside-diphosphate reductase alpha chain: KQ933_05805, nrdE; ribonucleoside-diphosphate reductase beta chain: nrdF.
4) dGDP <=> dGTP. ATP + dGDP <=> ADP + dGTP (R01857, EC 2.7.4.6). Catalysed by nucleoside-diphosphate kinase: ndk.
5) New starting compound: CDP => dCDP. dCDP + Thioredoxin disulfide + H2O <=> Thioredoxin + CDP (R02024, EC 1.17.4.1). Catalysed by ribonucleoside-diphosphate reductase alpha chain: KQ933_05805, nrdE; ribonucleoside-diphosphate reductase beta chain: nrdF.
6) dCDP => dCTP. ATP + dCDP <=> ADP + dCTP (R02326, EC 2.7.4.6). Catalysed by nucleoside-diphosphate kinase: ndk.
7) New starting compound: UDP => dUDP. dUDP + Thioredoxin disulfide + H2O <=> Thioredoxin + UDP (R02018, EC 1.17.4.1). Catalysed by ribonucleoside-diphosphate reductase alpha chain: KQ933_05805, nrdE; ribonucleoside-diphosphate reductase beta chain: nrdF.
8) dUDP => dUTP. ATP + dUDP <=> ADP + dUTP (R02331, EC 2.7.4.6). Catalysed by nucleoside-diphosphate kinase: ndk.

[Guanine ribonucleotide degradation, GMP => Urate (module M00959, complete in this genome)]
1) GMP => Guanosine. GMP + H2O <=> Guanosine + Orthophosphate (R01227, EC 3.1.3.5). Catalysed by 5'/3'-nucleotidase: surE; 5'-nucleotidase / UDP-sugar diphosphatase: KQ933_16555.
2) Guanosine <=> Guanine. Guanosine + Orthophosphate <=> Guanine + alpha-D-Ribose 1-phosphate (R02147, EC 2.4.2.1). Catalysed by purine-nucleoside phosphorylase: KQ933_20760; purine-nucleoside/S-methyl-5'-thioadenosine phosphorylase / adenosine deaminase: pgeF.
3) Guanine => Xanthine. Guanine + H2O <=> Xanthine + Ammonia (R01676, EC 3.5.4.3). Catalysed by guanine deaminase: guaD (KQ933_14140).
4) Xanthine => Urate. Reaction R02103 (xdhA, xdhB), as in step 7 of module M00958.

[Purine degradation, xanthine => urea (module M00546, partly present)]
1) Xanthine => Urate. Reaction R02103 (xdhA, xdhB), as in step 7 of module M00958.
2) Urate => 5-Hydroxyisourate. Urate + NADH + H+ + Oxygen <=> 5-Hydroxyisourate + NAD+ + H2O (R09514, EC 1.14.13.113). Catalysed by FAD-dependent urate hydroxylase: KQ933_22695, KQ933_30625, KQ933_30675.
3) 5-Hydroxyisourate => 5-Hydroxy-2-oxo-4-ureido-2,5-dihydro-1H-imidazole-5-carboxylate. 5-Hydroxyisourate + H2O <=> 5-Hydroxy-2-oxo-4-ureido-2,5-dihydro-1H-imidazole-5-carboxylate (R06601, EC 3.5.2.17). Catalysed by 5-hydroxyisourate hydrolase: uraH (KQ933_14155).
4) 5-Hydroxy-2-oxo-4-ureido-2,5-dihydro-1H-imidazole-5-carboxylate => (S)-Allantoin. Reaction R06604. No gene is listed for this step.
5) (S)-Allantoin <=> Allantoate. (S)-Allantoin + H2O <=> Allantoate (R02425, EC 3.5.2.5). Catalysed by allantoinase: KQ933_21505; allantoinase: puuE (KQ933_14180), KQ933_26230.
6) Allantoate <=> Urea. Reaction R02422. No gene is listed for this step.

[Further reactions]
D-Ribose 5-phosphate => 5-Phospho-alpha-D-ribose 1-diphosphate. ATP + D-Ribose 5-phosphate <=> AMP + 5-Phospho-alpha-D-ribose 1-diphosphate (R01049, EC 2.7.6.1). Catalysed by ribose-phosphate pyrophosphokinase: KQ933_13545, prs (KQ933_29740).
1-(5'-Phosphoribosyl)-5-amino-4-imidazolecarboxamide <=> 5-Amino-4-imidazolecarboxyamide. 1-(5'-Phosphoribosyl)-5-amino-4-imidazolecarboxamide + Diphosphate <=> 5-Amino-4-imidazolecarboxyamide + 5-Phospho-alpha-D-ribose 1-diphosphate (R04378, EC 2.4.2.7). Catalysed by adenine phosphoribosyltransferase: KQ933_13610.
AMP => Adenine. AMP + H2O <=> Adenine + D-Ribose 5-phosphate (R00182, EC 3.2.2.4). Catalysed by AMP nucleosidase: amn (KQ933_04085).
Adenine => Hypoxanthine. Adenine + H2O <=> Hypoxanthine + Ammonia (R01244, EC 3.5.4.2). Catalysed by adenine deaminase: ade (KQ933_13925), KQ933_15775.
Hypoxanthine => IMP. IMP + Diphosphate <=> Hypoxanthine + 5-Phospho-alpha-D-ribose 1-diphosphate (R01132, EC 2.4.2.8). Catalysed by hypoxanthine phosphoribosyltransferase: hpt (KQ933_17855).
Adenine <=> Deoxyadenosine. Deoxyadenosine + Orthophosphate <=> Adenine + 2-Deoxy-D-ribose 1-phosphate (R02557, EC 2.4.2.1). Catalysed by purine-nucleoside phosphorylase: KQ933_20760.
dAMP <=> dADP. ATP + dAMP <=> ADP + dADP (R01547, EC 2.7.4.3). Catalysed by adenylate kinase: KQ933_05655.
dAMP <=> Deoxyadenosine. dAMP + H2O <=> Deoxyadenosine + Orthophosphate (R02088, EC 3.1.3.5, 3.1.3.89). Catalysed by 5'/3'-nucleotidase: surE; 5'-nucleotidase: KQ933_04305; 5'-nucleotidase / UDP-sugar diphosphatase: KQ933_16555.
Deoxyadenosine => Deoxyinosine. Deoxyadenosine + H2O <=> Deoxyinosine + Ammonia (R02556, EC 3.5.4.4). Catalysed by adenosine deaminase: KQ933_20785.
Deoxyinosine <=> Hypoxanthine. Deoxyinosine + Orthophosphate <=> Hypoxanthine + 2-Deoxy-D-ribose 1-phosphate (R02748, EC 2.4.2.1). Catalysed by purine-nucleoside phosphorylase: KQ933_20760.
AMP <=> Adenine. AMP + Diphosphate <=> Adenine + 5-Phospho-alpha-D-ribose 1-diphosphate (R00190, EC 2.4.2.7). Catalysed by adenine phosphoribosyltransferase: KQ933_13610.
Adenosine <=> Adenine. Adenosine + Orthophosphate <=> Adenine + alpha-D-Ribose 1-phosphate (R01561, EC 2.4.2.1). Catalysed by purine-nucleoside phosphorylase: KQ933_20760; purine-nucleoside/S-methyl-5'-thioadenosine phosphorylase / adenosine deaminase: pgeF.
Xanthine => Xanthosine 5'-phosphate. Xanthosine 5'-phosphate + Diphosphate <=> Xanthine + 5-Phospho-alpha-D-ribose 1-diphosphate (R02142, EC 2.4.2.22, 2.4.2.8). Catalysed by hypoxanthine phosphoribosyltransferase: hpt; xanthine phosphoribosyltransferase: gpt (KQ933_05815).
Xanthosine 5'-phosphate => Xanthosine. Xanthosine 5'-phosphate + H2O <=> Xanthosine + Orthophosphate (R02719, EC 3.1.3.5). Catalysed by 5'/3'-nucleotidase: surE; 5'-nucleotidase / UDP-sugar diphosphatase: KQ933_16555.
Xanthosine <=> Xanthine. Xanthosine + Orthophosphate <=> Xanthine + alpha-D-Ribose 1-phosphate (R02297, EC 2.4.2.1). Catalysed by purine-nucleoside phosphorylase: KQ933_20760.
(S)-Allantoin <=> (R)(-)-Allantoin (R03925, EC 5.1.99.3). Catalysed by allantoin racemase: KQ933_12985, KQ933_22365.
(S)-Ureidoglycine => (S)-Ureidoglycolate. (S)-Ureidoglycine + H2O <=> (S)-Ureidoglycolate + Ammonia (R05554, EC 3.5.3.26). Catalysed by (S)-ureidoglycine aminohydrolase: KQ933_23795.
(S)-Ureidoglycolate <=> Urea + Glyoxylate. (S)-Ureidoglycolate <=> Glyoxylate + Urea (R00776, EC 4.3.2.3). Catalysed by ureidoglycolate lyase: KQ933_14160, KQ933_26225.
Urea => HCO3- + Ammonia. Urea + 2 H2O <=> HCO3- + 2 Ammonia (R13420, EC 3.5.1.5). Catalysed by urease subunit alpha: ureC (KQ933_14755); urease subunit beta: KQ933_14770; urease subunit gamma: KQ933_14780.
Oxamate => Oxalate + Ammonia. Oxamate + H2O <=> Oxalate + Ammonia (R11617, EC 3.5.1.126). Catalysed by oxamate amidohydrolase: KQ933_22730.
ATP => AMP. ATP + H2O <=> AMP + Diphosphate (R00087, EC 3.6.1.9). Catalysed by nucleoside triphosphate diphosphatase: mazG (KQ933_06890).
ATP => 3',5'-Cyclic AMP. ATP <=> 3',5'-Cyclic AMP + Diphosphate (R00089, EC 4.6.1.1). Catalysed by adenylate cyclase: KQ933_03175, KQ933_04715, KQ933_09140, KQ933_09355, KQ933_10710, KQ933_11210, KQ933_13105, KQ933_16805, KQ933_16810, KQ933_17335, KQ933_17435, KQ933_22345, KQ933_24050, KQ933_26310, KQ933_27850, KQ933_27885, KQ933_28730.
3',5'-Cyclic AMP => AMP. 3',5'-Cyclic AMP + H2O <=> AMP (R00191, EC 3.1.4.53). Catalysed by 3',5'-cyclic-AMP phosphodiesterase: KQ933_25745.
Guanine => GMP. GMP + Diphosphate <=> Guanine + 5-Phospho-alpha-D-ribose 1-diphosphate (R01229, EC 2.4.2.22, 2.4.2.8). Catalysed by hypoxanthine phosphoribosyltransferase: hpt; xanthine phosphoribosyltransferase: gpt.
dGTP => dGMP. dGTP + H2O <=> dGMP + Diphosphate (R01855, EC 3.6.1.-). Catalysed by XTP/dITP diphosphohydrolase: rdgB (KQ933_00030).
dGMP <=> Deoxyguanosine. dGMP + H2O <=> Deoxyguanosine + Orthophosphate (R01968, EC 3.1.3.5, 3.1.3.89). Catalysed by 5'/3'-nucleotidase: surE; 5'-nucleotidase: KQ933_04305; 5'-nucleotidase / UDP-sugar diphosphatase: KQ933_16555.
dGMP <=> dGDP. ATP + dGMP <=> ADP + dGDP (R02090, EC 2.7.4.8). Catalysed by guanylate kinase: gmk.
N6-Succino-2-amino-2'-deoxyadenylate => dZMP. N6-Succino-2-amino-2'-deoxyadenylate <=> dZMP + Fumarate (R12851, EC 4.3.2.2). Catalysed by adenylosuccinate lyase: purB.
dZMP => dZDP. dZMP + ATP <=> dZDP + ADP (R12852, EC 2.7.4.8). Catalysed by guanylate kinase: gmk.
dZDP => dZTP. dZDP + ATP <=> dZTP + ADP (R12853, EC 2.7.4.6). Catalysed by nucleoside-diphosphate kinase: ndk.
Deoxyguanosine <=> Guanine. Deoxyguanosine + Orthophosphate <=> Guanine + 2-Deoxy-D-ribose 1-phosphate (R01969, EC 2.4.2.1). Catalysed by purine-nucleoside phosphorylase: KQ933_20760.
dGTP => Deoxyguanosine. dGTP + H2O <=> Deoxyguanosine + Triphosphate (R01856, EC 3.1.5.1). Catalysed by dGTPase: KQ933_06095, dgt (KQ933_30960).
GTP => GMP. GTP + H2O <=> GMP + Diphosphate (R00426, EC 3.6.1.9). Catalysed by nucleoside triphosphate diphosphatase: mazG.
GTP => Guanosine 3'-diphosphate 5'-triphosphate. ATP + GTP <=> AMP + Guanosine 3'-diphosphate 5'-triphosphate (R00429, EC 2.7.6.5). Catalysed by GTP diphosphokinase / guanosine-3',5'-bis(diphosphate) 3'-diphosphatase: KQ933_04215.
Guanosine 3'-diphosphate 5'-triphosphate <=> Guanosine 3',5'-bis(diphosphate). Guanosine 3'-diphosphate 5'-triphosphate + H2O <=> Guanosine 3',5'-bis(diphosphate) + Orthophosphate (R03409, EC 3.6.1.11, 3.6.1.40). Catalysed by exopolyphosphatase / guanosine-5'-triphosphate,3'-diphosphate pyrophosphatase: KQ933_01810, ppx (KQ933_04705).
Guanosine 3',5'-bis(diphosphate) <=> GDP. Guanosine 3',5'-bis(diphosphate) + H2O <=> GDP + Diphosphate (R00336, EC 3.1.7.2). Catalysed by GTP diphosphokinase / guanosine-3',5'-bis(diphosphate) 3'-diphosphatase: KQ933_04215.
GTP => 3',5'-Cyclic GMP. GTP <=> 3',5'-Cyclic GMP + Diphosphate (R00434, EC 4.6.1.1). Catalysed by adenylate cyclase: KQ933_03175, KQ933_04715, KQ933_09140, KQ933_09355, KQ933_10710, KQ933_11210, KQ933_13105, KQ933_16805, KQ933_16810, KQ933_17335, KQ933_17435, KQ933_22345, KQ933_24050, KQ933_26310, KQ933_27850, KQ933_27885, KQ933_28730.
IDP <=> ITP. ATP + IDP <=> ADP + ITP (R00722, EC 2.7.4.6). Catalysed by nucleoside-diphosphate kinase: ndk.
ITP => IMP. ITP + H2O <=> IMP + Diphosphate (R00720, EC 3.6.1.66). Catalysed by XTP/dITP diphosphohydrolase: rdgB; nucleoside triphosphate diphosphatase: mazG.
alpha-D-Ribose 1-phosphate <=> D-Ribose 5-phosphate (R01057, EC 5.4.2.2, 5.4.2.7). Catalysed by phosphoglucomutase: KQ933_16765; phosphopentomutase: KQ933_20790.
XTP => Xanthosine 5'-phosphate. XTP + H2O <=> Xanthosine 5'-phosphate + Diphosphate (R02720, EC 3.6.1.66). Catalysed by XTP/dITP diphosphohydrolase: rdgB.
dIDP <=> dITP. ATP + dIDP <=> ADP + dITP (R03530, EC 2.7.4.6). Catalysed by nucleoside-diphosphate kinase: ndk.
dITP => 2'-Deoxyinosine 5'-phosphate. dITP + H2O <=> 2'-Deoxyinosine 5'-phosphate + Diphosphate (R03531, EC 3.6.1.66). Catalysed by XTP/dITP diphosphohydrolase: rdgB.
2',3'-Cyclic AMP => 3'-AMP. 2',3'-Cyclic AMP + H2O <=> 3'-AMP (R03537, EC 3.1.4.16). Catalysed by 2',3'-cyclic-nucleotide 2'-phosphodiesterase / 3'-nucleotidase: KQ933_05885; 2',3'-cyclic-nucleotide 2'-phosphodiesterase: KQ933_16040.
3'-AMP => Adenosine. 3'-AMP + H2O <=> Adenosine + Orthophosphate (R01562, EC 3.1.3.6). Catalysed by 2',3'-cyclic-nucleotide 2'-phosphodiesterase / 3'-nucleotidase: KQ933_05885; 5'/3'-nucleotidase: surE.
2',3'-Cyclic GMP => Guanosine 3'-phosphate. 2',3'-Cyclic GMP + H2O <=> Guanosine 3'-phosphate (R05135, EC 3.1.4.16). Catalysed by 2',3'-cyclic-nucleotide 2'-phosphodiesterase / 3'-nucleotidase: KQ933_05885; 2',3'-cyclic-nucleotide 2'-phosphodiesterase: KQ933_16040.
Guanosine 3'-phosphate => Guanosine. Guanosine 3'-phosphate + H2O <=> Guanosine + Orthophosphate (R02148, EC 3.1.3.6). Catalysed by 2',3'-cyclic-nucleotide 2'-phosphodiesterase / 3'-nucleotidase: KQ933_05885; 5'/3'-nucleotidase: surE.
Sulfate => Adenylyl sulfate. ATP + Sulfate <=> Diphosphate + Adenylyl sulfate (R00529, EC 2.7.7.4). Catalysed by sulfate adenylyltransferase subunit 1: cysN (KQ933_02860); sulfate adenylyltransferase subunit 2: cysD (KQ933_02865).

[Modules complete in this genome]
De novo purine biosynthesis, PRPP + glutamine => IMP (M00048)
Adenine ribonucleotide biosynthesis, IMP => ADP,ATP (M00049)
Guanine ribonucleotide biosynthesis, IMP => GDP,GTP (M00050)
Deoxyribonucleotide biosynthesis, ADP/GDP/CDP/UDP => dATP/dGTP/dCTP/dUTP (M00053)
PRPP biosynthesis, ribose-5P => PRPP (M00005)
Guanine ribonucleotide degradation, GMP => Urate (M00959)
Adenine ribonucleotide degradation, AMP => Urate (M00958)
